Generic genome-scale metabolic model of Homo sapiens (WalhoutLab/eFPA): Transport reactions (part 11 of 19)
Organism: Homo sapiens
4208 reactions and 606 genes.

reaction | equation | compartment | EC | gene rule | PMID
HMR_7833 | ATP [mitochondria] + dTTP [cytosol] => ATP [cytosol] + dTTP [mitochondria] | several | - | SLC25A19 | -
HMR_7834 | ADP [mitochondria] + dTTP [cytosol] => ADP [cytosol] + dTTP [mitochondria] | several | - | SLC25A19 | -
HMR_7845 | ADP [mitochondria] + dCTP [cytosol] => ADP [cytosol] + dCTP [mitochondria] | several | - | SLC25A19 | -
HMR_7846 | ATP [mitochondria] + dCTP [cytosol] => ATP [cytosol] + dCTP [mitochondria] | several | - | SLC25A19 | -
HMR_7897 | ITP [cytosol] <=> ITP [mitochondria] | several | - | - | -
HMR_7899 | dITP [cytosol] <=> dITP [mitochondria] | several | - | - | -
HMR_7914 | 10-formyl-THF-glu(5) [mitochondria] => 10-formyl-THF-glu(5) [cytosol] | several | - | - | -
HMR_7915 | 10-formyl-THF-glu(5) [cytosol] => 10-formyl-THF-glu(5) [lysosome] | several | - | - | -
HMR_7917 | 10-formyl-THF-glu(6) [mitochondria] => 10-formyl-THF-glu(6) [cytosol] | several | - | - | -
HMR_7918 | 10-formyl-THF-glu(6) [cytosol] => 10-formyl-THF-glu(6) [lysosome] | several | - | - | -
HMR_7923 | 10-formyl-THF-glu(7) [mitochondria] => 10-formyl-THF-glu(7) [cytosol] | several | - | - | -
HMR_7924 | 10-formyl-THF-glu(7) [cytosol] => 10-formyl-THF-glu(7) [lysosome] | several | - | - | -
HMR_7995 | vitamin D2 [cytosol] <=> vitamin D2 [mitochondria] | several | - | - | -
HMR_7998 | 25-hydroxyvitamin D2 [cytosol] <=> 25-hydroxyvitamin D2 [mitochondria] | several | - | - | -
HMR_8000 | (24R)-24,25-dihydroxycalciol [mitochondria] => (24R)-24,25-dihydroxycalciol [cytosol] | several | - | - | -
HMR_8007 | (24R)-24,25-dihydroxycalciol [cytosol] => (24R)-24,25-dihydroxycalciol [extracellular] | several | - | - | -
HMR_8001 | 24R,25-dihyoxyvitamin D2 [mitochondria] => 24R,25-dihyoxyvitamin D2 [cytosol] | several | - | - | -
HMR_8002 | 24R,25-dihyoxyvitamin D2 [cytosol] => 24R,25-dihyoxyvitamin D2 [extracellular] | several | - | - | -
HMR_8009 | calcidiol [cytosol] <=> calcidiol [mitochondria] | several | - | - | -
HMR_8089 | L-3-amino-isobutanoate [mitochondria] => L-3-amino-isobutanoate [cytosol] | several | - | ABAT | -
HMR_8090 | L-3-amino-isobutanoate [cytosol] => L-3-amino-isobutanoate [extracellular] | several | - | - | -
3-Amino-Isobutyrate Transport, Sodium Symport | L-3-amino-isobutanoate [extracellular] + 2 Na+ [extracellular] <=> L-3-amino-isobutanoate [cytosol] + 2 Na+ [cytosol] | several | - | - | 21501141, 15058382, 18195088
3-Amino-Isobutyrate Transport, Proton Symport | H+ [extracellular] + L-3-amino-isobutanoate [extracellular] <=> H+ [cytosol] + L-3-amino-isobutanoate [cytosol] | several | - | - | 21501141, 15058382, 18195088
HMR_8120 | pentaglutamyl-folate(THF) [mitochondria] => pentaglutamyl-folate(THF) [cytosol] | several | - | - | -
HMR_8119 | pentaglutamyl-folate(THF) [cytosol] => pentaglutamyl-folate(THF) [lysosome] | several | - | - | -
HMR_8122 | hexaglutamyl-folate(DHF) [mitochondria] => hexaglutamyl-folate(DHF) [cytosol] | several | - | - | -
HMR_8121 | hexaglutamyl-folate(DHF) [cytosol] => hexaglutamyl-folate(DHF) [lysosome] | several | - | - | -
HMR_8124 | hexaglutamyl-folate(THF) [mitochondria] => hexaglutamyl-folate(THF) [cytosol] | several | - | - | -
HMR_8123 | hexaglutamyl-folate(THF) [cytosol] => hexaglutamyl-folate(THF) [lysosome] | several | - | - | -
HMR_8126 | heptaglutamyl-folate(DHF) [mitochondria] => heptaglutamyl-folate(DHF) [cytosol] | several | - | - | -
HMR_8125 | heptaglutamyl-folate(DHF) [cytosol] => heptaglutamyl-folate(DHF) [lysosome] | several | - | - | -
HMR_8128 | heptaglutamyl-folate(THF) [mitochondria] => heptaglutamyl-folate(THF) [cytosol] | several | - | - | -
HMR_8127 | heptaglutamyl-folate(THF) [cytosol] => heptaglutamyl-folate(THF) [lysosome] | several | - | - | -
HMR_8356 | acetaldehyde [cytosol] <=> acetaldehyde [mitochondria] | several | - | - | -
HMR_8411 | O2- [cytosol] <=> O2- [mitochondria] | several | - | - | -
HMR 8505 | lactaldehyde [cytosol] <=> lactaldehyde [mitochondria] | several | - | - | -
HMR 8510 | (R)-S-lactoylglutathione [cytosol] <=> (R)-S-lactoylglutathione [mitochondria] | several | - | - | -
HMR_8562 | indole-3-acetaldehyde [cytosol] <=> indole-3-acetaldehyde [mitochondria] | several | - | - | -
HMR_8614 | cob(II)alamin [cytosol] => cob(II)alamin [mitochondria] | several | - | ENSG00000151611 | -
HMR_8627 | N-acetyl-L-aspartate [mitochondria] => N-acetyl-L-aspartate [cytosol] | several | - | - | -
Transport of N-Acetyl-L-Aspartate | 3 Na+ [cytosol] + N-acetyl-L-aspartate [cytosol] <=> 3 Na+ [extracellular] + N-acetyl-L-aspartate [extracellular] | several | - | - | 15836629
HMR_8655 | calcitroic acid [mitochondria] => calcitroic acid [cytosol] | several | - | - | -
HMR_8656 | calcitroic acid [cytosol] => calcitroic acid [extracellular] | several | - | - | -
HMR_8680 | corticosterone [cytosol] <=> corticosterone [mitochondria] | several | - | - | -
HMR 8776 | hydroxypyruvate [cytosol] <=> hydroxypyruvate [mitochondria] | several | - | - | -
HMR_8785 | imidazole-4-acetaldehyde [cytosol] <=> imidazole-4-acetaldehyde [mitochondria] | several | - | - | -
HMR_8848 | thiocyanate [mitochondria] => thiocyanate [cytosol] | several | - | - | -
HMR_6514 | thiocyanate [cytosol] <=> thiocyanate [extracellular] | several | - | - | -
HMR 9174 | itaconate [cytosol] <=> itaconate [mitochondria] | several | - | - | -
HMR_9194 | agmatine [cytosol] <=> agmatine [mitochondria] | several | - | - | -
HMR_9675 | glycolate [mitochondria] <=> glycolate [cytosol] | several | - | - | -
HMR_7705 | glycolate [cytosol] => glycolate [peroxisome] | several | - | - | -
Diffusion of Glycolate | glycolate [cytosol] <=> glycolate [extracellular] | several | - | - | -
HMR_9676 | indoleacetate [mitochondria] <=> indoleacetate [cytosol] | several | - | - | -
Transport of Indole-3-Acetate | indoleacetate [cytosol] <=> indoleacetate [extracellular] | several | - | - | -
HMR_9677 | L-1-pyrroline-3-hydroxy-5-carboxylate [mitochondria] <=> L-1-pyrroline-3-hydroxy-5-carboxylate [cytosol] | several | - | - | -
HMR_0707 | GO3P [peroxisome] => GO3P [cytosol] | several | - | - | 11275267
HMR 1135 | 20-COOH-LTB4 [cytosol] <=> 20-COOH-LTB4 [peroxisome] | several | - | - | -
HMR_1144 | 5-oxo-6-trans-LTB4 [cytosol] <=> 5-oxo-6-trans-LTB4 [peroxisome] | several | - | - | -
HMR_1172 | 3-oxo-10(R)-hydroxy-octadeca-(6E,8E,12Z)-trienoate [cytosol] <=> 3-oxo-10(R)-hydroxy-octadeca-(6E,8E,12Z)-trienoate [peroxisome] | several | - | - | -
HMR_1188 | 5-oxo-(6E)-12-epi-LTB4 [cytosol] <=> 5-oxo-(6E)-12-epi-LTB4 [peroxisome] | several | - | - | -
HMR_1214 | 3-oxo-10(S)-hydroxy-octadeca-(6E,8E,12Z)-trienoate [cytosol] <=> 3-oxo-10(S)-hydroxy-octadeca-(6E,8E,12Z)-trienoate [peroxisome] | several | - | - | -
HMR 1242 | 20-COOH-10,11-dihydro-LTB4 [cytosol] <=> 20-COOH-10,11-dihydro-LTB4 [peroxisome] | several | - | - | -
HMR_1268 | 10,11-dihydro-LTB4-CoA [cytosol] => 10,11-dihydro-LTB4-CoA [peroxisome] | several | - | - | -
HMR 1283 | 10,11-dihydro-12-epi-LTB4 [cytosol] <=> 10,11-dihydro-12-epi-LTB4 [peroxisome] | several | - | - | -
HMR_1443 | (R)-mevalonate [cytosol] <=> (R)-mevalonate [peroxisome] | several | - | SLC16A1 | 17180682
HMR_2067 | estrone-2,3-quinone [cytosol] <=> estrone-2,3-quinone [peroxisome] | several | - | - | -
HMR_2082 | estrone-3,4-quinone [cytosol] <=> estrone-3,4-quinone [peroxisome] | several | - | - | -
HMR_2093 | 17beta-estradiol-3,4-quinone [cytosol] <=> 17beta-estradiol-3,4-quinone [peroxisome] | several | - | - | -
HMR_2104 | 17beta-estradiol-2,3-quinone [cytosol] <=> 17beta-estradiol-2,3-quinone [peroxisome] | several | - | - | -
HMR_2407 | (6Z,9Z,12Z,15Z,18Z)-tetracosapentaenoyl-CoA [cytosol] <=> (6Z,9Z,12Z,15Z,18Z)-tetracosapentaenoyl-CoA [peroxisome] | several | - | ABCD1 | -
HMR_2509 | (6Z,9Z,12Z,15Z,18Z,21Z)-tetracosahexaenoyl-CoA [cytosol] <=> (6Z,9Z,12Z,15Z,18Z,21Z)-tetracosahexaenoyl-CoA [peroxisome] | several | - | ABCD1 | -
HMR_2547 | 5-oxo-EPE [cytosol] <=> 5-oxo-EPE [peroxisome] | several | - | - | -
HMR_3008 | ATP [cytosol] + H2O [cytosol] + propanoyl-CoA [cytosol] => ADP [cytosol] + H+ [cytosol] + Pi [cytosol] + propanoyl-CoA [peroxisome] | several | - | IDH3G or PDZD4 or ABCD1 or SLC6A8 or PNCK or DUSP9 or SSR4 or SRPK3 or BCAP31 or PLXNB3 or L1CAM | 18619829
HMR_5362 | propanoyl-CoA [cytosol] <=> propanoyl-CoA [peroxisome] | several | - | - | -
HMR_3017 | (13Z)-eicosenoyl-CoA [cytosol] + ATP [cytosol] + H2O [cytosol] => (13Z)-eicosenoyl-CoA [peroxisome] + ADP [cytosol] + H+ [cytosol] + Pi [cytosol] | several | - | IDH3G or PDZD4 or ABCD1 or SLC6A8 or PNCK or DUSP9 or SSR4 or SRPK3 or BCAP31 or PLXNB3 or L1CAM | 18619829
HMR 3018 | tricosanoyl-CoA [cytosol] <=> tricosanoyl-CoA [peroxisome] | several | - | ABCD1 | -
HMR_3020 | (15Z)-tetracosenoyl-CoA [cytosol] => (15Z)-tetracosenoyl-CoA [peroxisome] | several | - | ABCD1 | -
HMR 3021 | 12,15,18,21-tetracosatetraenoyl-CoA [cytosol] <=> 12,15,18,21-tetracosatetraenoyl-CoA [peroxisome] | several | - | ABCD1 | -
HMR_3022 | hexacosanoyl-CoA [cytosol] <=> hexacosanoyl-CoA [peroxisome] | several | - | ABCD1 | 18757502
HMR 3023 | hexacosenoyl-CoA [cytosol] => hexacosenoyl-CoA [peroxisome] | several | - | ABCD1 | -
HMR_3024 | (9Z,12Z,15Z,18Z,21Z)-tetracosapentaenoyl-CoA [cytosol] <=> (9Z,12Z,15Z,18Z,21Z)-tetracosapentaenoyl-CoA [peroxisome] | several | - | ABCD1 | -
HMR_3025 | (9Z,12Z,15Z,18Z)-tetracosatetraenoyl-CoA [cytosol] <=> (9Z,12Z,15Z,18Z)-tetracosatetraenoyl-CoA [peroxisome] | several | - | ABCD1 | -
HMR_3473 | AMP [peroxisome] + ATP [cytosol] => AMP [cytosol] + ATP [peroxisome] | several | - | SLC25A17 | 16756494, 9874197, 12445829, 14598172, 18406340, 9759482
HMR_3947 | H2O2 [cytosol] <=> H2O2 [peroxisome] | several | - | - | -
HMR_4469 | hydroxypyruvate [cytosol] <=> hydroxypyruvate [peroxisome] | several | - | - | -
HMR_4890 | H2O [cytosol] <=> H2O [peroxisome] | several | - | - | 3888072, 4684694
HMR_4900 | O2 [cytosol] <=> O2 [peroxisome] | several | - | - | -
HMR_4908 | ADP [cytosol] + ATP [peroxisome] <=> ADP [peroxisome] + ATP [cytosol] | several | - | NME1-NME2 or NME3 or NME4 or NME5 or NME7 or AK9 or NME6 or NME1 or NME2 | 1459, 18406340, 8132483, 14598172
HMR_4915 | CoA [cytosol] <=> CoA [peroxisome] | several | - | - | 14598172
HMR_4924 | CO2 [cytosol] <=> CO2 [peroxisome] | several | - | - | 3888072, 911815
HMR_4945 | formyl-CoA [cytosol] <=> formyl-CoA [peroxisome] | several | - | - | 11300510, 16171773, 18288723, 3768436, 911815
HMR_5344 | H+ [cytosol] + Pi [cytosol] <=> H+ [peroxisome] + Pi [peroxisome] | several | - | - | 8691743
HMR_5346 | PPi [cytosol] <=> PPi [peroxisome] | several | - | - | 3031070, 6253473
HMR_5453 | Na+ [cytosol] <=> Na+ [peroxisome] | several | - | - | -
HMR_6937 | spermidine [cytosol] <=> spermidine [peroxisome] | several | - | - | -
HMR_7590 | acylglycerone-phosphate [cytosol] <=> acylglycerone-phosphate [peroxisome] | several | - | - | -
HMR_7596 | alkyl-glycerone-3-phosphate [cytosol] <=> alkyl-glycerone-3-phosphate [peroxisome] | several | - | - | -
HMR_7707 | glyoxalate [cytosol] <=> glyoxalate [peroxisome] | several | - | - | -
HMR_7771 | NAD+ [peroxisome] => NAD+ [cytosol] | several | - | - | -
HMR_7775 | NADH [cytosol] => NADH [peroxisome] | several | - | - | -
HMR_7777 | NADP+ [peroxisome] => NADP+ [cytosol] | several | - | - | -
HMR_7779 | NADPH [cytosol] => NADPH [peroxisome] | several | - | - | -
HMR_7782 | ADP [cytosol] <=> ADP [peroxisome] | several | - | - | -
HMR_7783 | AMP [cytosol] <=> AMP [peroxisome] | several | - | - | -
HMR_7785 | ATP [cytosol] <=> ATP [peroxisome] | several | - | - | -
HMR_7788 | FADH2 [cytosol] <=> FADH2 [peroxisome] | several | - | - | -
HMR_7790 | FAD [cytosol] <=> FAD [peroxisome] | several | - | - | -
HMR_8020 | 1-piperideine-6-carboxylate [cytosol] <=> 1-piperideine-6-carboxylate [peroxisome] | several | - | - | -
HMR_8359 | acetaldehyde [cytosol] <=> acetaldehyde [peroxisome] | several | - | - | -
HMR_8414 | O2- [cytosol] <=> O2- [peroxisome] | several | - | - | -
HMR_8756 | ethanol [cytosol] <=> ethanol [peroxisome] | several | - | - | -
HMR_8860 | urate [peroxisome] => urate [cytosol] | several | - | - | -
HMR_8926 | NH3 [cytosol] <=> NH3 [peroxisome] | several | - | - | -
HMR_9181 | D-arginine [cytosol] <=> D-arginine [peroxisome] | several | - | - | -
Oxaloacetate transport, glycosomal | OAA [peroxisome] <=> OAA [cytosol] | several | - | - | -
Transport of Oxaloacetate, Proton Symport | H+ [cytosol] + OAA [cytosol] <=> H+ [extracellular] + OAA [extracellular] | several | 5.3.2.2 | - | 10722937
HMR_9017 | NADPH [cytosol] => NADPH [nucleus] | several | - | - | -
HMR_1090 | acetyl-CoA [cytosol] <=> acetyl-CoA [nucleus] | several | - | - | -
HMR 1095 | H+ [cytosol] <=> H+ [nucleus] | several | - | - | -
HMR_4274 | deamido-NAD [cytosol] <=> deamido-NAD [nucleus] | several | - | - | -
HMR_4277 | NH3 [cytosol] <=> NH3 [nucleus] | several | - | - | -
HMR_4535 | CMP-N-acetylneuraminate [cytosol] <=> CMP-N-acetylneuraminate [nucleus] | several | - | SLC35A1 | -
HMR_4538 | 4alpha-hydroxytetrahydrobiopterin [cytosol] <=> 4alpha-hydroxytetrahydrobiopterin [nucleus] | several | - | - | -
HMR_4893 | H2O [cytosol] <=> H2O [nucleus] | several | - | - | -
HMR_4904 | O2 [cytosol] <=> O2 [nucleus] | several | - | - | -
HMR_4916 | CoA [cytosol] <=> CoA [nucleus] | several | - | - | 14598172
HMR_5422 | PPi [cytosol] <=> PPi [nucleus] | several | - | - | -
HMR_5423 | CTP [cytosol] <=> CTP [nucleus] | several | - | - | -
HMR 6617 | thioredoxin [cytosol] <=> thioredoxin [nucleus] | several | - | - | -
HMR 6619 | oxidized thioredoxin [cytosol] <=> oxidized thioredoxin [nucleus] | several | - | - | -
HMR_7653 | 5-pp-inspP5 [cytosol] <=> 5-pp-inspP5 [nucleus] | several | - | - | -
HMR_7664 | biocytin [cytosol] <=> biocytin [nucleus] | several | - | - | -
HMR_7712 | AMP [cytosol] <=> AMP [nucleus] | several | - | - | -
HMR_7763 | H2O2 [cytosol] <=> H2O2 [nucleus] | several | - | - | -
HMR_7764 | Pi [cytosol] <=> Pi [nucleus] | several | - | - | -
HMR_7765 | SAM [cytosol] <=> SAM [nucleus] | several | - | - | -
HMR_7767 | SAH [cytosol] <=> SAH [nucleus] | several | - | - | -
HMR_7773 | NAD+ [cytosol] <=> NAD+ [nucleus] | several | - | - | -
HMR_7786 | ATP [cytosol] <=> ATP [nucleus] | several | - | - | -
HMR_7792 | GTP [cytosol] <=> GTP [nucleus] | several | - | - | -
HMR_7795 | ITP [cytosol] <=> ITP [nucleus] | several | - | - | -
HMR_7796 | UTP [cytosol] <=> UTP [nucleus] | several | - | (NUP160 and NUP133 and NUP37 and NUP98 and NUP107 and NUP43 and NUP85) or NUP50 or NUP188 or NUP93 or NUP88 or NUP155 or NUP153 or NUP214 or NUP210 or NUP42 or NUP54 or NUP58 or NUP210L or RANBP2 or NUP205 or NUP35 or NUP62CL or NUP62 or LENG9 | -
HMR_7855 | dITP [cytosol] <=> dITP [nucleus] | several | - | - | -
HMR_7857 | dTTP [cytosol] <=> dTTP [nucleus] | several | - | - | -
HMR_7860 | dCTP [cytosol] <=> dCTP [nucleus] | several | - | - | -
HMR_7861 | dATP [cytosol] <=> dATP [nucleus] | several | - | - | -
HMR_7862 | dGTP [cytosol] <=> dGTP [nucleus] | several | - | - | -
HMR_7877 | dIDP [cytosol] <=> dIDP [nucleus] | several | - | - | -
HMR_8028 | [protein]-N6,N6,N6-trimethyl-L-lysine [nucleus] => [protein]-N6,N6,N6-trimethyl-L-lysine [endoplasmic reticulum] | several | - | - | -
HMR_8082 | cGMP [cytosol] <=> cGMP [nucleus] | several | - | - | -
HMR_8412 | O2- [cytosol] <=> O2- [nucleus] | several | - | - | -
HMR_8639 | DNA [cytosol] <=> DNA [nucleus] | several | - | NUP160 and TPR and NDC1 and NUP133 and NUP37 and SEH1L and NUP50 and AAAS and NUP188 and RAE1 and NUP93 and NUP88 and NUP98 and NUP107 and NUP155 and GLE1 and NUP43 and NUP153 and NUP85 and NUP214 and NUP210 and NUP42 and NUP54 and NUP58 and RANBP2 and AHCTF1 and NUP205 and SEC13 and DDX19B and NUP35 and POM121 and NUP62 | -
HMR_8789 | nicotinamide D-ribonucleotide [cytosol] <=> nicotinamide D-ribonucleotide [nucleus] | several | - | - | -
HMR_8837 | phosphatidylinositol-4,5-bisphosphate [cytosol] <=> phosphatidylinositol-4,5-bisphosphate [nucleus] | several | - | - | -
HMR_8838 | 1-phosphatidyl-1D-myo-inositol-4-phosphate [cytosol] <=> 1-phosphatidyl-1D-myo-inositol-4-phosphate [nucleus] | several | - | - | -
HMR_8839 | 1D-myo-inositol-1,3,4,5,6-pentakisphosphate [cytosol] <=> 1D-myo-inositol-1,3,4,5,6-pentakisphosphate [nucleus] | several | - | - | -
HMR_8840 | 1D-myo-inositol-1,3,4,6-tetrakisphosphate [cytosol] <=> 1D-myo-inositol-1,3,4,6-tetrakisphosphate [nucleus] | several | - | - | -
HMR_8841 | 1D-myo-inositol-1,4-bisphosphate [cytosol] <=> 1D-myo-inositol-1,4-bisphosphate [nucleus] | several | - | - | -
HMR_8842 | inositol-1-phosphate [cytosol] <=> inositol-1-phosphate [nucleus] | several | - | - | -
HMR_8843 | myo-inositol-hexakisphosphate [cytosol] <=> myo-inositol-hexakisphosphate [nucleus] | several | - | - | -
HMR_8844 | 1D-myo-inositol-bisdiphosphate-tetrakisphosphate [cytosol] <=> 1D-myo-inositol-bisdiphosphate-tetrakisphosphate [nucleus] | several | - | - | -
HMR_8845 | triphosphate [cytosol] <=> triphosphate [nucleus] | several | - | - | -
HMR_8909 | IDP [cytosol] <=> IDP [nucleus] | several | - | - | -
HMR_9673 | tetrahydrobiopterin [nucleus] <=> tetrahydrobiopterin [cytosol] | several | - | - | -
Transport of 5,6,7,8-Tetrahydrobiopterin | tetrahydrobiopterin [cytosol] <=> tetrahydrobiopterin [extracellular] | several | - | - | 24870542
HMR 9674 | 1,2-diacylglycerol-LD-TAG pool [nucleus] => 1,2-diacylglycerol-LD-TAG pool [cytosol] | several | - | - | -
Diacylglycerol Transport | 1,2-diacylglycerol-LD-TAG pool [extracellular] <=> 1,2-diacylglycerol-LD-TAG pool [cytosol] | several | 2.7.1.107 | - | -
HMR_8638 | se-adenosylselenomethionine [cytosol] <=> se-adenosylselenomethionine [nucleus] | several | - | - | -
HMR_8642 | se-adenosyl-L-selenohomocysteine [cytosol] <=> se-adenosyl-L-selenohomocysteine [nucleus] | several | - | - | -
HMR_4314 | D-glucitol [cytosol] <=> D-glucitol [lysosome] | several | - | ARCN1 or COPE or COPA or COPB1 or COPG2 or COPG1 or COPB2 | -
HMR_9016 | NADPH [cytosol] => NADPH [lysosome] | several | - | - | -
HMR_9018 | ADP [cytosol] => ADP [lysosome] | several | - | - | -
HMR_0791 | D-galactosyl-N-acylsphingosine [cytosol] <=> D-galactosyl-N-acylsphingosine [lysosome] | several | - | - | -
HMR_0796 | SM pool [cytosol] <=> SM pool [lysosome] | several | - | - | -
HMR 5249 | SM pool [lysosome] => SM pool [endoplasmic reticulum] | several | - | - | -
HMR 0771 | SM pool [cytosol] <=> SM pool [endoplasmic reticulum] | several | - | - | -
HMR_0798 | sphingosine [cytosol] <=> sphingosine [lysosome] | several | - | - | -
HMR_0802 | globotriaosylceramide [cytosol] <=> globotriaosylceramide [lysosome] | several | - | - | -
HMR 0831 | GM1 [cytosol] <=> GM1 [lysosome] | several | - | - | -
HMR 0913 | psychosine [cytosol] <=> psychosine [lysosome] | several | - | - | -
HMR_0929 | PAPS [cytosol] <=> PAPS [lysosome] | several | - | - | -
HMR_2040 | estrone [cytosol] <=> estrone [lysosome] | several | - | - | -
HMR 2087 | 4-hydroxy-17beta-estradiol [cytosol] <=> 4-hydroxy-17beta-estradiol [lysosome] | several | - | - | -
HMR 2090 | 17beta-estradiol-3,4-semiquinone [cytosol] <=> 17beta-estradiol-3,4-semiquinone [lysosome] | several | - | - | -
HMR_2101 | 17beta-estradiol-2,3-semiquinone [cytosol] <=> 17beta-estradiol-2,3-semiquinone [lysosome] | several | - | - | -
HMR_3987 | chitobiose [extracellular] => chitobiose [lysosome] | several | - | - | 17267599
HMR_4887 | H2O [cytosol] => H2O [lysosome] | several | - | - | 3888072, 4684694
HMR_4903 | O2 [cytosol] <=> O2 [lysosome] | several | - | - | -
HMR_4907 | ADP [lysosome] + ATP [cytosol] => ADP [cytosol] + ATP [lysosome] | several | - | NME1-NME2 or NME3 or NME4 or NME5 or NME7 or AK9 or NME6 or NME1 or NME2 | 1459, 18406340, 8132483, 14598172
HMR_4962 | N-acetylglucosamine [lysosome] => N-acetylglucosamine [cytosol] | several | - | - | 3988731, 6706970, 7050120
HMR_4960 | N-acetylglucosamine [cytosol] <=> N-acetylglucosamine [endoplasmic reticulum] | several | - | - | 3988731, 6706970, 7050120
HMR_4961 | N-acetylglucosamine [lysosome] <=> N-acetylglucosamine [endoplasmic reticulum] | several | - | - | 3988731, 6706970, 7050120
HMR_5047 | Pi [lysosome] => Pi [cytosol] | several | - | SLC25A19 | 8691743
HMR_5048 | arginine [lysosome] => arginine [cytosol] | several | - | SLC36A1 | 17466261, 7718542, 10049700, 10072483, 10391915, 10574970, 11004451, 11311135, 11389679, 11557028, 11564694, 11742812, 11827462, 12117417, 12824232, 14574404, 14770310, 7690540, 9751058, 9759917, 12883891, 16288981, 1904693, 4424190, 6432599, 9868191, 15465786, 16082501
HMR_5049 | asparagine [lysosome] => asparagine [cytosol] | several | - | SLC36A1 | 11452978
HMR_5050 | aspartate [lysosome] => aspartate [cytosol] | several | - | SLC36A1 | -
HMR_5051 | cysteine [lysosome] => cysteine [cytosol] | several | - | SLC36A1 | 911815
HMR_5052 | glutamine [lysosome] => glutamine [cytosol] | several | - | SLC36A1 | 11311135, 11742806, 15280038, 16785209, 9829974
HMR_5053 | glycine [lysosome] => glycine [cytosol] | several | - | SLC36A1 | 16171773, 911815
HMR_5054 | histidine [lysosome] => histidine [cytosol] | several | - | SLC36A1 | 14770310, 11004451, 15465786, 16082501, 17466261, 7718542, 10049700, 10072483, 10391915, 10574970, 11311135, 11389679, 11557028, 11564694, 11742812, 11827462, 12117417, 12824232, 14574404, 7690540, 9751058, 9759917, 12883891, 16288981, 1904693, 4424190, 6432599, 9868191
HMR_5055 | leucine [lysosome] => leucine [cytosol] | several | - | SLC36A1 | 911815, 12930836, 16288981
HMR_5056 | lysine [lysosome] => lysine [cytosol] | several | - | SLC36A1 | 17466261, 7718542, 10049700, 10072483, 10391915, 10574970, 11004451, 11311135, 11389679, 11557028, 11564694, 11742812, 11827462, 12117417, 12824232, 14574404, 14770310, 7690540, 9751058, 9759917, 12883891, 16288981, 1904693, 4424190, 6432599, 9868191, 15465786, 16082501
HMR_5057 | methionine [lysosome] => methionine [cytosol] | several | - | SLC36A1 | 12930836, 16288981, 911815, 10049700, 10574970, 11389679, 11557028, 11564694, 12824232, 14574404
HMR_5058 | phenylalanine [lysosome] => phenylalanine [cytosol] | several | - | SLC36A1 | 10049700, 10574970, 11389679, 11557028, 11564694, 12824232, 14574404
HMR_5059 | proline [lysosome] => proline [cytosol] | several | - | SLC36A1 | 11004451, 911815
HMR_5060 | serine [lysosome] => serine [cytosol] | several | - | SLC36A1 | 11004451, 911815
HMR_5061 | tryptophan [lysosome] => tryptophan [cytosol] | several | - | SLC36A1 | -
HMR_5062 | tyrosine [lysosome] => tyrosine [cytosol] | several | - | OCA2 or SLC36A1 | 12930836, 16288981, 911815, 10049700, 10574970, 11389679, 11557028, 11564694, 12824232, 14574404
HMR_5063 | valine [lysosome] => valine [cytosol] | several | - | SLC36A1 | -
HMR_5064 | alanine [lysosome] => alanine [cytosol] | several | - | SLC36A1 | 4684694, 911815
HMR_5065 | isoleucine [lysosome] => isoleucine [cytosol] | several | - | SLC36A1 | 11004451, 11078698, 11311135, 11742806, 16785209, 911815
HMR_5066 | threonine [lysosome] => threonine [cytosol] | several | - | SLC36A1 | 911815
HMR_5067 | glutamate [lysosome] => glutamate [cytosol] | several | - | SLC36A1 | -
HMR_5226 | GM2A [cytosol] => GM2A [lysosome] | several | - | - | -
HMR_5228 | apocytochrome-C [cytosol] => apocytochrome-C [lysosome] | several | - | - | -
HMR_5230 | LPL [cytosol] => LPL [lysosome] | several | - | - | -
HMR 7199 | [protein]-L-serine [cytosol] <=> [protein]-L-serine [lysosome] | several | - | - | -
HMR 7198 | [protein]-L-serine [lysosome] <=> [protein]-L-serine [endoplasmic reticulum] | several | - | - | -
HMR 7432 | [protein]-L-serine [Golgi apparatus] <=> [protein]-L-serine [lysosome] | several | - | - | -
HMR_7252 | D-xylose [lysosome] => D-xylose [cytosol] | several | - | - | -
HMR_8867 | D-xylose [cytosol] <=> D-xylose [extracellular] | several | - | SLC2A3 | -
HMR_7283 | [protein]-L-asparagine [cytosol] <=> [protein]-L-asparagine [lysosome] | several | - | - | -
HMR_7284 | [protein]-L-asparagine [lysosome] <=> [protein]-L-asparagine [endoplasmic reticulum] | several | - | - | -
HMR_7430 | mannose [lysosome] => mannose [cytosol] | several | - | - | -
HMR_4973 | mannose [cytosol] <=> mannose [extracellular] | several | - | SLC2A3 or SLC2A1 or SLC2A2 | 12750891
HMR_4975 | mannose [extracellular] + Na+ [extracellular] => mannose [cytosol] + Na+ [cytosol] | several | - | SLC5A9 | -
HMR_7470 | UDP-N-acetyl-D-galactosamine [cytosol] <=> UDP-N-acetyl-D-galactosamine [lysosome] | several | - | - | -
HMR_7710 | adenine [cytosol] <=> adenine [lysosome] | several | - | SLC29A3 | -
HMR 7711 | AMP [cytosol] <=> AMP [lysosome] | several | - | - | -
HMR 7720 | CMP [cytosol] <=> CMP [lysosome] | several | - | - | -
HMR 7724 | dTMP [cytosol] <=> dTMP [lysosome] | several | - | - | -
HMR_7730 | CoA [cytosol] <=> CoA [lysosome] | several | - | - | -
HMR_7732 | dephospho-CoA [cytosol] <=> dephospho-CoA [lysosome] | several | - | - | -
HMR_7762 | H2O2 [cytosol] <=> H2O2 [lysosome] | several | - | - | -
HMR_7799 | ATP [cytosol] + 3 H+ [cytosol] + H2O [cytosol] => ADP [cytosol] + 4 H+ [lysosome] + Pi [cytosol] | several | - | ATP6V0A1 or ATP6V1H or ATP6AP1 or ATP6V0A4 or TCIRG1 or ATP6V0B or ATP6V0D2 or ATP6V0D1 or ATP6V0A2 or ATP6V0C | -
HMR_7907 | de-Fuc form of PA6 [extracellular] => de-Fuc form of PA6 [lysosome] | several | - | - | -
HMR_7927 | 10-formyl-THF [cytosol] <=> 10-formyl-THF [lysosome] | several | - | - | -
HMR_8118 | pentaglutamyl-folate(DHF) [cytosol] => pentaglutamyl-folate(DHF) [lysosome] | several | - | - | -
HMR_8131 | dihydrofolate [cytosol] <=> dihydrofolate [lysosome] | several | - | - | -
HMR_8196 | beta-GalNAc-globoside [cytosol] <=> beta-GalNAc-globoside [lysosome] | several | - | - | -
HMR_8200 | alpha-GalNAc-globoside [cytosol] <=> alpha-GalNAc-globoside [lysosome] | several | - | - | -
HMR_8203 | globoside [cytosol] <=> globoside [lysosome] | several | - | - | -
HMR_8208 | sulfatide galactocerebroside [cytosol] <=> sulfatide galactocerebroside [lysosome] | several | - | - | -
HMR_8216 | digalactosylceramide [cytosol] <=> digalactosylceramide [lysosome] | several | - | - | -
HMR_8370 | N-acetylgalactosamine [lysosome] => N-acetylgalactosamine [cytosol] | several | - | - | -
HMR_8193 | N-acetylgalactosamine [cytosol] <=> N-acetylgalactosamine [Golgi apparatus] | several | - | - | -
N-Acetylgalactosamine Export | N-acetylgalactosamine [cytosol] => N-acetylgalactosamine [extracellular] | several | - | - | 25901891
HMR_8491 | dAMP [cytosol] <=> dAMP [lysosome] | several | - | - | -
HMR 8588 | maltose [cytosol] <=> maltose [lysosome] | several | - | - | -
HMR 8590 | maltotriose [cytosol] <=> maltotriose [lysosome] | several | - | - | -
HMR_8753 | methanol [cytosol] <=> methanol [lysosome] | several | - | - | -
HMR_8765 | galactose [lysosome] => galactose [cytosol] | several | - | - | -
HMR_4858 | galactose [cytosol] <=> galactose [extracellular] | several | - | SLC2A3 or SLC2A1 or SLC2A8 or SLC2A2 or SLC2A10 | 11780753, 11882499, 12750891, 16669350, 1701966, 3399500
HMR_8876 | galactose [extracellular] + Na+ [extracellular] => galactose [cytosol] + Na+ [cytosol] | several | - | SLC5A9 | -
D-Galactose Transport via Proton Symport | galactose [extracellular] + 2 H+ [extracellular] <=> galactose [cytosol] + 2 H+ [cytosol] | several | 2.4.1.92 | SLC5A1 | 11024018, 11034615, 12748858, 2490366, 8063771
HMR_8877 | galactose [extracellular] + 2 Na+ [extracellular] => galactose [cytosol] + 2 Na+ [cytosol] | several | - | SLC5A1 | -
Transport of D-Galactose from Extracellular Space to Cytosol of Mucosal Cells in Small Intestine | ATP [cytosol] + galactose [extracellular] + H2O [cytosol] + 2 Na+ [extracellular] => ADP [cytosol] + galactose [cytosol] + H+ [cytosol] + 2 Na+ [cytosol] + Pi [cytosol] | several | - | SLC5A1 | 20522896, 14642859
HMR_8858 | UDP [cytosol] <=> UDP [lysosome] | several | - | - | -
HMR_8875 | 6-deoxy-L-galactose [lysosome] => 6-deoxy-L-galactose [cytosol] | several | - | - | -
HMR_8885 | glucose [lysosome] => glucose [cytosol] | several | - | - | -
HMR_5029 | glucose [cytosol] <=> glucose [extracellular] | several | - | SLC2A3 or SLC2A9 or SLC2A1 or SLC2A11 or SLC2A8 or SLC5A2 or SLC2A5 or SLC2A12 or SLC2A6 or SLC2A2 or SLC2A14 or SLC2A4 or SLC2A7 or SLC2A10 | 11780753, 11780754, 11882499, 16314530, 16669350, 9770484
HMR_5450 | glucose [extracellular] + Na+ [extracellular] => glucose [cytosol] + Na+ [cytosol] | several | - | SLC5A9 or SLC5A2 or SLC5A12 or SLC5A10 or SLC5A11 | 12748858
HMR_7675 | glucose [cytosol] <=> glucose [Golgi apparatus] | several | - | SLC2A1 | -
HMR_5027 | glucose [cytosol] <=> glucose [endoplasmic reticulum] | several | - | SLC2A1 | 11780753, 11780754, 11882499, 16314530, 16669350, 9770484
Glucose Transport via Membrane Vesicle | glucose [endoplasmic reticulum] => glucose [extracellular] | several | 3.2.1.31 | - | 11882499
HMR_8884 | glucose [extracellular] + 2 Na+ [extracellular] => glucose [cytosol] + 2 Na+ [cytosol] | several | - | SLC5A1 | -
Transport of D-Glucose  via Proton Symport | glucose [extracellular] + 2 H+ [extracellular] <=> glucose [cytosol] + 2 H+ [cytosol] | several | 3.2.1.50 | SLC5A1 | 11024018, 11034615, 12748858, 2490366, 8063771
Transport of D-Glucose from Extracellular Space to Cytosol of Mucosal Cells in Small Intestine | ATP [cytosol] + glucose [extracellular] + H2O [cytosol] + 2 Na+ [extracellular] => ADP [cytosol] + glucose [cytosol] + H+ [cytosol] + 2 Na+ [cytosol] + Pi [cytosol] | several | - | SLC5A1 | 20522896, 14642859
HMR_8908 | H+ [cytosol] + L-iduronic acid [cytosol] <=> H+ [lysosome] + L-iduronic acid [lysosome] | several | - | SLC17A5 | -
HMR_9672 | fatty acid pool [lysosome] => fatty acid pool [cytosol] | several | - | - | -
HMR_8720 | fatty acid pool [cytosol] => fatty acid pool [extracellular] | several | - | - | -
fatty acid pool transport (Cytosol to Peroxisome) | fatty acid pool [cytosol] <=> fatty acid pool [peroxisome] | several | - | - | -
HMR_0612 | CDP-diacylglycerol-LD-PI pool [lysosome] => CDP-diacylglycerol-LD-PI pool [endoplasmic reticulum] | several | - | - | -
HMR_5248 | TAG-LD pool [lysosome] => TAG-LD pool [endoplasmic reticulum] | several | - | - | 10856719
HMR_0664 | TAG-LD pool [cytosol] <=> TAG-LD pool [endoplasmic reticulum] | several | - | DAGLA or DAGLB | 10856719
HMR_5250 | PI pool [lysosome] => PI pool [endoplasmic reticulum] | several | - | - | -
HMR 0467 | PI pool [cytosol] <=> PI pool [endoplasmic reticulum] | several | - | - | -
HMR_5251 | PC-LD pool [lysosome] => PC-LD pool [endoplasmic reticulum] | several | - | - | -
HMR_0461 | PC-LD pool [cytosol] <=> PC-LD pool [endoplasmic reticulum] | several | - | PCTP | -
HMR_5252 | PE-LD pool [lysosome] => PE-LD pool [endoplasmic reticulum] | several | - | - | -
HMR_0464 | PE-LD pool [cytosol] <=> PE-LD pool [endoplasmic reticulum] | several | - | - | -
Transport of Lysophosphatidylethanolamine | 2 PE-LD pool [cytosol] <=> 2 PE-LD pool [endoplasmic reticulum] | several | - | FABP1 | 9555061, 9054409, 9082452
HMR_5253 | PS-LD pool [lysosome] => PS-LD pool [endoplasmic reticulum] | several | - | - | -
HMR_0466 | PS-LD pool [cytosol] <=> PS-LD pool [endoplasmic reticulum] | several | - | - | -
HMR_5255 | 2-lysolecithin pool [lysosome] => 2-lysolecithin pool [endoplasmic reticulum] | several | - | - | -
HMR_0462 | 2-lysolecithin pool [cytosol] <=> 2-lysolecithin pool [endoplasmic reticulum] | several | - | - | -
HMR_9738 | (10Z)-heptadecenoic acid [lysosome] => (10Z)-heptadecenoic acid [cytosol] | several | - | - | -
HMR_9739 | (11Z,14Z)-eicosadienoic acid [lysosome] => (11Z,14Z)-eicosadienoic acid [cytosol] | several | - | - | -
HMR_9740 | (11Z,14Z,17Z)-eicosatrienoic acid [lysosome] => (11Z,14Z,17Z)-eicosatrienoic acid [cytosol] | several | - | - | -
HMR_9741 | (13Z)-eicosenoic acid [lysosome] => (13Z)-eicosenoic acid [cytosol] | several | - | - | -
HMR_9742 | (13Z)-octadecenoic acid [lysosome] => (13Z)-octadecenoic acid [cytosol] | several | - | - | -
HMR_9743 | (13Z,16Z)-docosadienoic acid [lysosome] => (13Z,16Z)-docosadienoic acid [cytosol] | several | - | - | -
HMR_9744 | (4Z,7Z,10Z,13Z,16Z)-DPA [lysosome] => (4Z,7Z,10Z,13Z,16Z)-DPA [cytosol] | several | - | - | -
HMR_9745 | (6Z,9Z)-octadecadienoic acid [lysosome] => (6Z,9Z)-octadecadienoic acid [cytosol] | several | - | - | -
HMR_9746 | (6Z,9Z,12Z,15Z,18Z)-TPA [lysosome] => (6Z,9Z,12Z,15Z,18Z)-TPA [cytosol] | several | - | - | -
HMR_9747 | (6Z,9Z,12Z,15Z,18Z,21Z)-THA [lysosome] => (6Z,9Z,12Z,15Z,18Z,21Z)-THA [cytosol] | several | - | - | -
HMR_9748 | (7Z)-octadecenoic acid [lysosome] => (7Z)-octadecenoic acid [cytosol] | several | - | - | -
HMR_9749 | (7Z)-tetradecenoic acid [lysosome] => (7Z)-tetradecenoic acid [cytosol] | several | - | - | -
HMR_9750 | (9E)-tetradecenoic acid [lysosome] => (9E)-tetradecenoic acid [cytosol] | several | - | - | -
HMR_9751 | (9Z,12Z,15Z,18Z)-TTA [lysosome] => (9Z,12Z,15Z,18Z)-TTA [cytosol] | several | - | - | -
HMR_9752 | (9Z,12Z,15Z,18Z,21Z)-TPA [lysosome] => (9Z,12Z,15Z,18Z,21Z)-TPA [cytosol] | several | - | - | -
HMR_9753 | 10,13,16,19-docosatetraenoic acid [lysosome] => 10,13,16,19-docosatetraenoic acid [cytosol] | several | - | - | -
HMR_9754 | 10,13,16-docosatriynoic acid [lysosome] => 10,13,16-docosatriynoic acid [cytosol] | several | - | - | -
HMR_9755 | 12,15,18,21-tetracosatetraenoic acid [lysosome] => 12,15,18,21-tetracosatetraenoic acid [cytosol] | several | - | - | -
HMR_9756 | 13,16,19-docosatrienoic acid [lysosome] => 13,16,19-docosatrienoic acid [cytosol] | several | - | - | -
HMR_9757 | 7-palmitoleic acid [lysosome] => 7-palmitoleic acid [cytosol] | several | - | - | -
HMR_9758 | 8,11-eicosadienoic acid [lysosome] => 8,11-eicosadienoic acid [cytosol] | several | - | - | -
HMR_9759 | 9-eicosenoic acid [lysosome] => 9-eicosenoic acid [cytosol] | several | - | - | -
HMR_9760 | 9-heptadecylenic acid [lysosome] => 9-heptadecylenic acid [cytosol] | several | - | - | -
HMR_9761 | adrenic acid [lysosome] => adrenic acid [cytosol] | several | - | - | -
HMR_9762 | arachidonate [lysosome] => arachidonate [cytosol] | several | - | - | -
HMR_9763 | behenic acid [lysosome] => behenic acid [cytosol] | several | - | - | -
HMR_9764 | cerotic acid [lysosome] => cerotic acid [cytosol] | several | - | - | -
HMR_9765 | cis-cetoleic acid [lysosome] => cis-cetoleic acid [cytosol] | several | - | - | -
HMR_9766 | cis-erucic acid [lysosome] => cis-erucic acid [cytosol] | several | - | - | -
HMR_9767 | cis-gondoic acid [lysosome] => cis-gondoic acid [cytosol] | several | - | - | -
HMR_9768 | cis-vaccenic acid [lysosome] => cis-vaccenic acid [cytosol] | several | - | - | -
HMR_9769 | DHA [lysosome] => DHA [cytosol] | several | - | - | -
HMR_9770 | dihomo-gamma-linolenate [lysosome] => dihomo-gamma-linolenate [cytosol] | several | - | - | -
HMR_9771 | DPA [lysosome] => DPA [cytosol] | several | - | - | -
HMR_9772 | eicosanoate [lysosome] => eicosanoate [cytosol] | several | - | - | -
HMR_9773 | elaidate [lysosome] => elaidate [cytosol] | several | - | - | -
HMR_9774 | EPA [lysosome] => EPA [cytosol] | several | - | - | -
HMR_9775 | gamma-linolenate [lysosome] => gamma-linolenate [cytosol] | several | - | - | -
HMR_9776 | henicosanoic acid [lysosome] => henicosanoic acid [cytosol] | several | - | - | -
HMR_9777 | lauric acid [lysosome] => lauric acid [cytosol] | several | - | - | -
HMR_9778 | lignocerate [lysosome] => lignocerate [cytosol] | several | - | - | -
HMR_9779 | linoleate [lysosome] => linoleate [cytosol] | several | - | - | -
HMR_9780 | linolenate [lysosome] => linolenate [cytosol] | several | - | - | -
HMR_9781 | margaric acid [lysosome] => margaric acid [cytosol] | several | - | - | -
HMR_9782 | mead acid [lysosome] => mead acid [cytosol] | several | - | - | -
HMR_9783 | myristic acid [lysosome] => myristic acid [cytosol] | several | - | - | -
HMR_9784 | nervonic acid [lysosome] => nervonic acid [cytosol] | several | - | - | -
HMR_0339 | ATP [cytosol] + H2O [cytosol] + nervonic acid [cytosol] => ADP [cytosol] + H+ [cytosol] + nervonic acid [extracellular] + Pi [cytosol] | several | - | ABCA1 | -
HMR_0336 | nervonic acid [extracellular] => nervonic acid [cytosol] | several | - | SLC27A6 or FABP3 or SLC27A1 or CD36 or SLC27A3 or FABP2 or FABP1 or FABP7 or FABP5 or SLC27A4 or FABP6 or FABP4 or FABP12 or FABP9 | -
HMR_8947 | Na+ [extracellular] + nervonic acid [extracellular] => Na+ [cytosol] + nervonic acid [cytosol] | several | 6.2.1.- | SLC27A6 or SLC27A1 or SLC27A3 or SLC27A4 | -
Transport of 15-Tetracosenoate, Diffusion | ATP [cytosol] + H2O [cytosol] + nervonic acid [extracellular] => ADP [cytosol] + H+ [cytosol] + nervonic acid [cytosol] + Pi [cytosol] | several | - | SLC27A5 or SLC27A6 or SLC27A1 or SLC27A2 or SLC27A3 or SLC27A4 | 16868315, 17901542, 17495600
HMR_9785 | nonadecylic acid [lysosome] => nonadecylic acid [cytosol] | several | - | - | -
HMR 0281 | ATP [cytosol] + H2O [cytosol] + nonadecylic acid [cytosol] => ADP [cytosol] + H+ [cytosol] + nonadecylic acid [extracellular] + Pi [cytosol] | several | - | ABCA1 | -
HMR 0278 | nonadecylic acid [extracellular] => nonadecylic acid [cytosol] | several | - | SLC27A6 or FABP3 or SLC27A1 or CD36 or SLC27A3 or FABP2 or FABP1 or FABP7 or FABP5 or SLC27A4 or FABP6 or FABP4 or FABP12 or FABP9 | -
HMR_9786 | oleate [lysosome] => oleate [cytosol] | several | - | - | -
HMR_0265 | ATP [cytosol] + H2O [cytosol] + oleate [cytosol] => ADP [cytosol] + H+ [cytosol] + oleate [extracellular] + Pi [cytosol] | several | - | ABCA1 | 16858612
HMR_0262 | oleate [extracellular] => oleate [cytosol] | several | - | SLC27A6 or FABP3 or SLC27A1 or CD36 or SLC27A3 or FABP2 or FABP1 or FABP7 or FABP5 or SLC27A4 or FABP6 or FABP4 or FABP12 or FABP9 | 12883891, 12856180, 11023036, 1554704, 18021224, 4553030, 793184, 8725559, 8781017, 12739169
HMR_8940 | Na+ [extracellular] + oleate [extracellular] => Na+ [cytosol] + oleate [cytosol] | several | 6.2.1.- | SLC27A6 or SLC27A1 or SLC27A3 or SLC27A4 | -